# Metabolic pathways - Vibrio cholerae O1 2012EL-2176 (part 2 of 8)
KEGG pathway vcq01100
Organism: Vibrio cholerae O1 2012EL-2176 (Prokaryotes > Bacteria > other Gammaproteobacteria > Vibrio)
Projected from a reference pathway through KEGG orthologs, so not all of it need apply to this organism.

## Histidine biosynthesis, PRPP => histidine (module M00026, complete in this genome)
Step 2: 1-(5-Phospho-D-ribosyl)-ATP <=> Phosphoribosyl-AMP. 1-(5-Phospho-D-ribosyl)-ATP + H2O <=> Phosphoribosyl-AMP + Diphosphate (R04035, EC 3.6.1.31). Catalysed by phosphoribosyl-AMP cyclohydrolase / phosphoribosyl-ATP pyrophosphohydrolase: EN18_09015.
Step 3: Phosphoribosyl-AMP <=> 5-(5-Phospho-D-ribosylaminoformimino)-1-(5-phosphoribosyl)-imidazole-4-carboxamide. Phosphoribosyl-AMP + H2O <=> 5-(5-Phospho-D-ribosylaminoformimino)-1-(5-phosphoribosyl)-imidazole-4-carboxamide (R04037, EC 3.5.4.19). Catalysed by phosphoribosyl-AMP cyclohydrolase / phosphoribosyl-ATP pyrophosphohydrolase: EN18_09015.
Step 4: 5-(5-Phospho-D-ribosylaminoformimino)-1-(5-phosphoribosyl)-imidazole-4-carboxamide <=> N-(5'-Phospho-D-1'-ribulosylformimino)-5-amino-1-(5''-phospho-D-ribosyl)-4-imidazolecarboxamide (R04640, EC 5.3.1.16). Catalysed by phosphoribosylformimino-5-aminoimidazole carboxamide ribotide isomerase: EN18_09005.
Step 5: N-(5'-Phospho-D-1'-ribulosylformimino)-5-amino-1-(5''-phospho-D-ribosyl)-4-imidazolecarboxamide <=> D-erythro-1-(Imidazol-4-yl)glycerol 3-phosphate. N-(5'-Phospho-D-1'-ribulosylformimino)-5-amino-1-(5''-phospho-D-ribosyl)-4-imidazolecarboxamide + L-Glutamine <=> D-erythro-1-(Imidazol-4-yl)glycerol 3-phosphate + 1-(5'-Phosphoribosyl)-5-amino-4-imidazolecarboxamide + L-Glutamate (R04558, EC 4.3.2.10). Catalysed by imidazole glycerol-phosphate synthase subunit HisF: EN18_09010; imidazole glycerol-phosphate synthase subunit HisH: EN18_09000.
Step 6: D-erythro-1-(Imidazol-4-yl)glycerol 3-phosphate <=> 3-(Imidazol-4-yl)-2-oxopropyl phosphate. D-erythro-1-(Imidazol-4-yl)glycerol 3-phosphate <=> 3-(Imidazol-4-yl)-2-oxopropyl phosphate + H2O (R03457, EC 4.2.1.19). Catalysed by imidazoleglycerol-phosphate dehydratase / histidinol-phosphatase: EN18_08995.
Step 7: 3-(Imidazol-4-yl)-2-oxopropyl phosphate <=> L-Histidinol phosphate. L-Histidinol phosphate + 2-Oxoglutarate <=> 3-(Imidazol-4-yl)-2-oxopropyl phosphate + L-Glutamate (R03243, EC 2.6.1.9). Catalysed by histidinol-phosphate aminotransferase: EN18_08990.
Step 8: L-Histidinol phosphate <=> L-Histidinol. L-Histidinol phosphate + H2O <=> L-Histidinol + Orthophosphate (R03013, EC 3.1.3.15). Catalysed by imidazoleglycerol-phosphate dehydratase / histidinol-phosphatase: EN18_08995.
Step 9: L-Histidinol <=> L-Histidinal. L-Histidinol + NAD+ <=> L-Histidinal + NADH + H+ (R03012, EC 1.1.1.23). Catalysed by histidinol dehydrogenase: hisD (EN18_08985).
Step 10: L-Histidinal <=> L-Histidine. L-Histidinal + H2O + NAD+ <=> L-Histidine + NADH + H+ (R01163, EC 1.1.1.23). Catalysed by histidinol dehydrogenase: hisD.

## KDO2-lipid A biosynthesis, Raetz pathway, LpxL-LpxM type (module M00060, complete in this genome)
Step 1: UDP-N-acetyl-alpha-D-glucosamine <=> UDP-3-O-(3-hydroxytetradecanoyl)-N-acetylglucosamine. (3R)-3-Hydroxytetradecanoyl-[acyl-carrier protein] + UDP-N-acetyl-alpha-D-glucosamine <=> Acyl-carrier protein + UDP-3-O-(3-hydroxytetradecanoyl)-N-acetylglucosamine (R04567, EC 2.3.1.129). Catalysed by UDP-N-acetylglucosamine acyltransferase: EN18_14335.
Step 2: UDP-3-O-(3-hydroxytetradecanoyl)-N-acetylglucosamine <=> UDP-3-O-(3-hydroxytetradecanoyl)-D-glucosamine. UDP-3-O-(3-hydroxytetradecanoyl)-N-acetylglucosamine + H2O <=> UDP-3-O-(3-hydroxytetradecanoyl)-D-glucosamine + Acetate (R04587, EC 3.5.1.108). Catalysed by UDP-3-O-[3-hydroxymyristoyl] N-acetylglucosamine deacetylase: lpxC (EN18_15025).
Step 3: UDP-3-O-(3-hydroxytetradecanoyl)-D-glucosamine <=> UDP-2,3-bis(3-hydroxytetradecanoyl)glucosamine. UDP-3-O-(3-hydroxytetradecanoyl)-D-glucosamine + (3R)-3-Hydroxytetradecanoyl-[acyl-carrier protein] <=> UDP-2,3-bis(3-hydroxytetradecanoyl)glucosamine + Acyl-carrier protein (R04550, EC 2.3.1.191). Catalysed by UDP-3-O-[3-hydroxymyristoyl] glucosamine N-acyltransferase: EN18_14345.
Step 4: UDP-2,3-bis(3-hydroxytetradecanoyl)glucosamine <=> Lipid X. UDP-2,3-bis(3-hydroxytetradecanoyl)glucosamine + H2O <=> UMP + Lipid X (R04549, EC 3.6.1.54). Catalysed by UDP-2,3-diacylglucosamine hydrolase: EN18_12380.
Step 5: UDP-2,3-bis(3-hydroxytetradecanoyl)glucosamine + Lipid X <=> Lipid A disaccharide. UDP-2,3-bis(3-hydroxytetradecanoyl)glucosamine + Lipid X <=> UDP + Lipid A disaccharide (R04606, EC 2.4.1.182). Catalysed by lipid-A-disaccharide synthase: lpxB (EN18_14330).
Step 6: Lipid A disaccharide <=> 2,3,2'3'-Tetrakis(3-hydroxytetradecanoyl)-D-glucosaminyl-1,6-beta-D-glucosamine 1,4'-bisphosphate. ATP + Lipid A disaccharide <=> ADP + 2,3,2'3'-Tetrakis(3-hydroxytetradecanoyl)-D-glucosaminyl-1,6-beta-D-glucosamine 1,4'-bisphosphate (R04657, EC 2.7.1.130). Catalysed by tetraacyldisaccharide 4'-kinase: lpxK (EN18_12515).
Step 7: 2,3,2'3'-Tetrakis(3-hydroxytetradecanoyl)-D-glucosaminyl-1,6-beta-D-glucosamine 1,4'-bisphosphate <=> 3-Deoxy-D-manno-octulosonyl-lipid IV(A). 2,3,2'3'-Tetrakis(3-hydroxytetradecanoyl)-D-glucosaminyl-1,6-beta-D-glucosamine 1,4'-bisphosphate + CMP-3-deoxy-D-manno-octulosonate <=> 3-Deoxy-D-manno-octulosonyl-lipid IV(A) + CMP (R04658, EC 2.4.99.12). Catalysed by 3-deoxy-D-manno-octulosonic-acid transferase: EN18_18060.
Step 8: 3-Deoxy-D-manno-octulosonyl-lipid IV(A) <=> KDO2-lipid IVA. 3-Deoxy-D-manno-octulosonyl-lipid IV(A) + CMP-3-deoxy-D-manno-octulosonate <=> KDO2-lipid IVA + CMP (R05074, EC 2.4.99.13). Catalysed by 3-deoxy-D-manno-octulosonic-acid transferase: EN18_18060.
Step 9: KDO2-lipid IVA <=> Lauroyl-KDO2-lipid IV(A). Dodecanoyl-[acyl-carrier protein] + KDO2-lipid IVA <=> Lauroyl-KDO2-lipid IV(A) + Acyl-carrier protein (R05146, EC 2.3.1.241). Catalysed by Kdo2-lipid IVA lauroyltransferase/acyltransferase: EN18_17965.
Step 10: Lauroyl-KDO2-lipid IV(A) <=> KDO2-lipid A. Tetradecanoyl-[acp] + Lauroyl-KDO2-lipid IV(A) <=> KDO2-lipid A + Acyl-carrier protein (R05075, EC 2.3.1.243). Catalysed by lauroyl-Kdo2-lipid IVA myristoyltransferase: EN18_17960.

## Lysine biosynthesis, succinyl-DAP pathway, aspartate => lysine (module M00016, complete in this genome)
Step 1: L-Aspartate <=> 4-Phospho-L-aspartate. ATP + L-Aspartate <=> ADP + 4-Phospho-L-aspartate (R00480, EC 2.7.2.4). Catalysed by aspartate kinase: EN18_02440, EN18_18950, EN18_19695; bifunctional aspartokinase / homoserine dehydrogenase 1: thrA (EN18_14870); bifunctional aspartokinase / homoserine dehydrogenase 2: metL (EN18_16420).
Step 2: 4-Phospho-L-aspartate <=> L-Aspartate 4-semialdehyde. L-Aspartate 4-semialdehyde + Orthophosphate + NADP+ <=> 4-Phospho-L-aspartate + NADPH + H+ (R02291, EC 1.2.1.11). Catalysed by aspartate-semialdehyde dehydrogenase: EN18_13275, EN18_13620.
Step 3: L-Aspartate 4-semialdehyde <=> (2S,4S)-4-Hydroxy-2,3,4,5-tetrahydrodipicolinate. L-Aspartate 4-semialdehyde + Pyruvate <=> (2S,4S)-4-Hydroxy-2,3,4,5-tetrahydrodipicolinate + H2O (R10147, EC 4.3.3.7). Catalysed by 4-hydroxy-tetrahydrodipicolinate synthase: EN18_13845.
Step 4: (2S,4S)-4-Hydroxy-2,3,4,5-tetrahydrodipicolinate <=> 2,3,4,5-Tetrahydrodipicolinate. 2,3,4,5-Tetrahydrodipicolinate + NAD+ + H2O <=> (2S,4S)-4-Hydroxy-2,3,4,5-tetrahydrodipicolinate + NADH + H+ (R04198, EC 1.17.1.8). Catalysed by 4-hydroxy-tetrahydrodipicolinate reductase: EN18_15005. Alternatively: 2,3,4,5-Tetrahydrodipicolinate + NADP+ + H2O <=> (2S,4S)-4-Hydroxy-2,3,4,5-tetrahydrodipicolinate + NADPH + H+ (R04199, EC 1.17.1.8). Catalysed by 4-hydroxy-tetrahydrodipicolinate reductase: EN18_15005.
Step 5: 2,3,4,5-Tetrahydrodipicolinate <=> N-Succinyl-2-L-amino-6-oxoheptanedioate. Succinyl-CoA + 2,3,4,5-Tetrahydrodipicolinate + H2O <=> CoA + N-Succinyl-2-L-amino-6-oxoheptanedioate (R04365, EC 2.3.1.117). Catalysed by 2,3,4,5-tetrahydropyridine-2,6-dicarboxylate N-succinyltransferase: EN18_14705.
Step 6: N-Succinyl-2-L-amino-6-oxoheptanedioate <=> N-Succinyl-LL-2,6-diaminoheptanedioate. N-Succinyl-LL-2,6-diaminoheptanedioate + 2-Oxoglutarate <=> N-Succinyl-2-L-amino-6-oxoheptanedioate + L-Glutamate (R04475, EC 2.6.1.17). Catalysed by acetylornithine/N-succinyldiaminopimelate aminotransferase: EN18_16120.
Step 7: N-Succinyl-LL-2,6-diaminoheptanedioate <=> LL-2,6-Diaminoheptanedioate. N-Succinyl-LL-2,6-diaminoheptanedioate + H2O <=> Succinate + LL-2,6-Diaminoheptanedioate (R02734, EC 3.5.1.18). Catalysed by succinyl-diaminopimelate desuccinylase: EN18_13825.
Step 8: LL-2,6-Diaminoheptanedioate <=> meso-2,6-Diaminoheptanedioate (R02735, EC 5.1.1.7). Catalysed by diaminopimelate epimerase: dapF (EN18_16935).
Step 9: meso-2,6-Diaminoheptanedioate <=> L-Lysine. meso-2,6-Diaminoheptanedioate <=> L-Lysine + CO2 (R00451, EC 4.1.1.20). Catalysed by diaminopimelate decarboxylase: EN18_16940.

## Methionine biosynthesis, aspartate => homoserine => methionine (module M00017, complete in this genome)
Step 1: L-Aspartate <=> 4-Phospho-L-aspartate. Reaction R00480 (EN18_02440, EN18_18950, EN18_19695, thrA, metL), as in step 1 of module M00016.
Step 2: 4-Phospho-L-aspartate <=> L-Aspartate 4-semialdehyde. Reaction R02291 (EN18_13275, EN18_13620), as in step 2 of module M00016.
Step 3: L-Aspartate 4-semialdehyde <=> L-Homoserine. L-Homoserine + NAD+ <=> L-Aspartate 4-semialdehyde + NADH + H+ (R01773, EC 1.1.1.3). Catalysed by bifunctional aspartokinase / homoserine dehydrogenase 1: thrA; bifunctional aspartokinase / homoserine dehydrogenase 2: metL. Alternatively: L-Homoserine + NADP+ <=> L-Aspartate 4-semialdehyde + NADPH + H+ (R01775, EC 1.1.1.3). Catalysed by bifunctional aspartokinase / homoserine dehydrogenase 1: thrA; bifunctional aspartokinase / homoserine dehydrogenase 2: metL.
Step 4: L-Homoserine <=> O-Succinyl-L-homoserine. Succinyl-CoA + L-Homoserine <=> CoA + O-Succinyl-L-homoserine (R01777, EC 2.3.1.46). Catalysed by homoserine O-succinyltransferase/O-acetyltransferase: EN18_11250.
Step 5: O-Succinyl-L-homoserine <=> L-Cystathionine. O-Succinyl-L-homoserine + L-Cysteine <=> L-Cystathionine + Succinate (R03260, EC 2.5.1.48). Catalysed by cystathionine gamma-synthase: EN18_16415.
Step 6: From the product of step 3: L-Homoserine <=> O-Phospho-L-homoserine. ATP + L-Homoserine <=> ADP + O-Phospho-L-homoserine (R01771, EC 2.7.1.39). Catalysed by homoserine kinase: EN18_14865.
Step 7: O-Phospho-L-homoserine <=> L-Cystathionine. Reaction R13363. No gene is listed for this step.
Step 8: L-Cystathionine <=> L-Homocysteine. L-Cystathionine + H2O <=> L-Homocysteine + Ammonia + Pyruvate (R01286, EC 4.4.1.13). Catalysed by cysteine-S-conjugate beta-lyase: EN18_11545.
Step 9: L-Homocysteine <=> L-Methionine. 5-Methyltetrahydrofolate + L-Homocysteine <=> Tetrahydrofolate + L-Methionine (R00946, EC 2.1.1.13). Catalysed by 5-methyltetrahydrofolate--homocysteine methyltransferase: EN18_18945. Alternatively: 5-Methyltetrahydropteroyltri-L-glutamate + L-Homocysteine <=> Tetrahydropteroyltri-L-glutamate + L-Methionine (R04405, EC 2.1.1.14). Catalysed by 5-methyltetrahydropteroyltriglutamate--homocysteine methyltransferase: EN18_11710.

## Cobalamin biosynthesis, cobyrinate a,c-diamide => cobalamin (module M00122, complete in this genome)
Step 1: Cob(II)yrinate a,c diamide <=> Adenosyl cobyrinate a,c diamide. 2 ATP + 2 Cob(II)yrinate a,c diamide + [Reduced NADPH---hemoprotein reductase] <=> 2 Triphosphate + 2 Adenosyl cobyrinate a,c diamide + [Oxidized NADPH---hemoprotein reductase] (R12184, EC 2.5.1.17). Catalysed by cob(I)alamin adenosyltransferase: EN18_08525.
Step 2: Adenosyl cobyrinate a,c diamide <=> Adenosyl cobyrinate hexaamide. Adenosyl cobyrinate a,c diamide + 4 L-Glutamine + 4 ATP + 4 H2O <=> Adenosyl cobyrinate hexaamide + 4 L-Glutamate + 4 Orthophosphate + 4 ADP (R05225, EC 6.3.5.10). Catalysed by adenosylcobyric acid synthase: EN18_01985.
Step 3: Adenosyl cobyrinate hexaamide <=> Adenosyl cobinamide. ATP + Adenosyl cobyrinate hexaamide + (R)-1-Aminopropan-2-ol <=> ADP + Orthophosphate + Adenosyl cobinamide (R07302, EC 6.3.1.10). Catalysed by adenosylcobinamide-phosphate synthase: EN18_14940.
Step 4: Adenosyl cobinamide <=> Adenosyl cobinamide phosphate. Adenosyl cobinamide + ATP <=> Adenosyl cobinamide phosphate + ADP (R05221, EC 2.7.1.156). Catalysed by adenosylcobinamide kinase / adenosylcobinamide-phosphate guanylyltransferase: EN18_09500. Alternatively: Adenosyl cobinamide + GTP <=> Adenosyl cobinamide phosphate + GDP (R06558, EC 2.7.1.156). Catalysed by adenosylcobinamide kinase / adenosylcobinamide-phosphate guanylyltransferase: EN18_09500.
Alternative to steps 3-4: Adenosyl cobyrinate hexaamide <=> Adenosyl cobinamide phosphate. Adenosyl cobyrinate hexaamide + D-1-Aminopropan-2-ol O-phosphate + ATP <=> Adenosyl cobinamide phosphate + ADP + Orthophosphate (R06529, EC 6.3.1.10). Catalysed by adenosylcobinamide-phosphate synthase: EN18_14940.
Step 5: Adenosyl cobinamide phosphate <=> Adenosine-GDP-cobinamide. Adenosyl cobinamide phosphate + GTP <=> Adenosine-GDP-cobinamide + Diphosphate (R05222, EC 2.7.7.62). Catalysed by adenosylcobinamide kinase / adenosylcobinamide-phosphate guanylyltransferase: EN18_09500.
Step 6: New starting compound: Dimethylbenzimidazole <=> N1-(5-Phospho-alpha-D-ribosyl)-5,6-dimethylbenzimidazole. Nicotinate D-ribonucleotide + Dimethylbenzimidazole <=> Nicotinate + N1-(5-Phospho-alpha-D-ribosyl)-5,6-dimethylbenzimidazole + H+ (R04148, EC 2.4.2.21). Catalysed by nicotinate-nucleotide--dimethylbenzimidazole phosphoribosyltransferase: EN18_09490.
Step 7: N1-(5-Phospho-alpha-D-ribosyl)-5,6-dimethylbenzimidazole <=> alpha-Ribazole. N1-(5-Phospho-alpha-D-ribosyl)-5,6-dimethylbenzimidazole + H2O <=> alpha-Ribazole + Orthophosphate (R04594, EC 3.1.3.73). Catalysed by alpha-ribazole phosphatase: EN18_09505.
Step 8: Adenosine-GDP-cobinamide + alpha-Ribazole <=> Cobamide coenzyme. Cobamide coenzyme + GMP <=> Adenosine-GDP-cobinamide + alpha-Ribazole (R05223, EC 2.7.8.26). Catalysed by adenosylcobinamide-GDP ribazoletransferase: EN18_09495.

## Riboflavin biosynthesis, plants and bacteria, GTP => riboflavin/FMN/FAD (module M00125, complete in this genome)
Step 1: GTP <=> 2,5-Diamino-6-(5-phospho-D-ribosylamino)pyrimidin-4(3H)-one. GTP + 4 H2O <=> Formate + 2,5-Diamino-6-(5-phospho-D-ribosylamino)pyrimidin-4(3H)-one + 2 Orthophosphate (R00425, EC 3.5.4.25). Catalysed by GTP cyclohydrolase II: EN18_09605; 3,4-dihydroxy 2-butanone 4-phosphate synthase / GTP cyclohydrolase II: EN18_14435.
Step 2: 2,5-Diamino-6-(5-phospho-D-ribosylamino)pyrimidin-4(3H)-one <=> 5-Amino-6-(5'-phosphoribosylamino)uracil. 2,5-Diamino-6-(5-phospho-D-ribosylamino)pyrimidin-4(3H)-one + H2O <=> 5-Amino-6-(5'-phosphoribosylamino)uracil + Ammonia (R03459, EC 3.5.4.26). Catalysed by diaminohydroxyphosphoribosylaminopyrimidine deaminase / 5-amino-6-(5-phosphoribosylamino)uracil reductase: ribD (EN18_14445).
Step 3: 5-Amino-6-(5'-phosphoribosylamino)uracil <=> 5-Amino-6-(5'-phospho-D-ribitylamino)uracil. 5-Amino-6-(5'-phospho-D-ribitylamino)uracil + NADP+ <=> 5-Amino-6-(5'-phosphoribosylamino)uracil + NADPH + H+ (R03458, EC 1.1.1.193). Catalysed by diaminohydroxyphosphoribosylaminopyrimidine deaminase / 5-amino-6-(5-phosphoribosylamino)uracil reductase: ribD.
Step 4: 5-Amino-6-(5'-phospho-D-ribitylamino)uracil <=> 5-Amino-6-(1-D-ribitylamino)uracil. 5-Amino-6-(5'-phospho-D-ribitylamino)uracil + H2O <=> 5-Amino-6-(1-D-ribitylamino)uracil + Orthophosphate (R07280, EC 3.1.3.104). Catalysed by FMN hydrolase / 5-amino-6-(5-phospho-D-ribitylamino)uracil phosphatase: EN18_16920.
Step 5: New starting compound: D-Ribulose 5-phosphate <=> L-3,4-Dihydroxybutan-2-one 4-phosphate. D-Ribulose 5-phosphate <=> L-3,4-Dihydroxybutan-2-one 4-phosphate + Formate (R07281, EC 4.1.99.12). Catalysed by 3,4-dihydroxy 2-butanone 4-phosphate synthase: EN18_03540; 3,4-dihydroxy 2-butanone 4-phosphate synthase / GTP cyclohydrolase II: EN18_14435.
Step 6: 5-Amino-6-(1-D-ribitylamino)uracil + L-3,4-Dihydroxybutan-2-one 4-phosphate <=> 6,7-Dimethyl-8-(D-ribityl)lumazine. 5-Amino-6-(1-D-ribitylamino)uracil + L-3,4-Dihydroxybutan-2-one 4-phosphate <=> 6,7-Dimethyl-8-(D-ribityl)lumazine + 2 H2O + Orthophosphate (R04457, EC 2.5.1.78). Catalysed by 6,7-dimethyl-8-ribityllumazine synthase: ribH (EN18_14430).
Step 7: 6,7-Dimethyl-8-(D-ribityl)lumazine <=> Riboflavin. 2 6,7-Dimethyl-8-(D-ribityl)lumazine <=> Riboflavin + 5-Amino-6-(1-D-ribitylamino)uracil (R00066, EC 2.5.1.9). Catalysed by riboflavin synthase: EN18_14440.
Step 8: Riboflavin <=> FMN. ATP + Riboflavin <=> ADP + FMN (R00549, EC 2.7.1.26). Catalysed by riboflavin kinase / FMN adenylyltransferase: EN18_06815.
Step 9: FMN <=> FAD. ATP + FMN <=> Diphosphate + FAD (R00161, EC 2.7.7.2). Catalysed by riboflavin kinase / FMN adenylyltransferase: EN18_06815.

## Menaquinone biosynthesis, chorismate (+ polyprenyl-PP) => menaquinol (module M00116, complete in this genome)
Step 1: Chorismate <=> Isochorismate (R01717, EC 5.4.4.2). Catalysed by isochorismate synthase: EN18_07255; menaquinone-specific isochorismate synthase: EN18_12985.
Step 2: Isochorismate <=> 2-Succinyl-5-enolpyruvyl-6-hydroxy-3-cyclohexene-1-carboxylate. Isochorismate + 2-Oxoglutarate <=> 2-Succinyl-5-enolpyruvyl-6-hydroxy-3-cyclohexene-1-carboxylate + CO2 (R08165, EC 2.2.1.9). Catalysed by 2-succinyl-5-enolpyruvyl-6-hydroxy-3-cyclohexene-1-carboxylate synthase: EN18_12980.
Step 3: 2-Succinyl-5-enolpyruvyl-6-hydroxy-3-cyclohexene-1-carboxylate <=> (1R,6R)-6-Hydroxy-2-succinylcyclohexa-2,4-diene-1-carboxylate. 2-Succinyl-5-enolpyruvyl-6-hydroxy-3-cyclohexene-1-carboxylate <=> (1R,6R)-6-Hydroxy-2-succinylcyclohexa-2,4-diene-1-carboxylate + Pyruvate (R08166, EC 4.2.99.20). Catalysed by 2-succinyl-6-hydroxy-2,4-cyclohexadiene-1-carboxylate synthase: EN18_12975.
Step 4: (1R,6R)-6-Hydroxy-2-succinylcyclohexa-2,4-diene-1-carboxylate <=> 2-Succinylbenzoate. 2-Succinylbenzoate + H2O <=> (1R,6R)-6-Hydroxy-2-succinylcyclohexa-2,4-diene-1-carboxylate (R04031, EC 4.2.1.113). Catalysed by o-succinylbenzoate synthase: EN18_12965.
Step 5: 2-Succinylbenzoate <=> 2-Succinylbenzoyl-CoA. ATP + 2-Succinylbenzoate + CoA <=> AMP + Diphosphate + 2-Succinylbenzoyl-CoA (R04030, EC 6.2.1.26). Catalysed by o-succinylbenzoate---CoA ligase: EN18_12960.
Step 6: 2-Succinylbenzoyl-CoA <=> 1,4-Dihydroxy-2-naphthoyl-CoA. 2-Succinylbenzoyl-CoA <=> 1,4-Dihydroxy-2-naphthoyl-CoA + H2O (R07263, EC 4.1.3.36). Catalysed by naphthoate synthase: EN18_12970.
Step 7: 1,4-Dihydroxy-2-naphthoyl-CoA <=> 1,4-Dihydroxy-2-naphthoate. 1,4-Dihydroxy-2-naphthoyl-CoA + H2O <=> 1,4-Dihydroxy-2-naphthoate + CoA (R07262, EC 3.1.2.28). Catalysed by 1,4-dihydroxy-2-naphthoyl-CoA hydrolase: EN18_01315.
Step 8: 1,4-Dihydroxy-2-naphthoate + all-trans-Polyprenyl diphosphate <=> Demethylmenaquinol. all-trans-Polyprenyl diphosphate + 1,4-Dihydroxy-2-naphthoate <=> Demethylmenaquinol + Diphosphate + CO2 (R10757, EC 2.5.1.74). Catalysed by 1,4-dihydroxy-2-naphthoate polyprenyltransferase: EN18_16370.
Step 9: Demethylmenaquinol <=> Menaquinol. Demethylmenaquinol + S-Adenosyl-L-methionine <=> Menaquinol + S-Adenosyl-L-homocysteine (R09736, EC 2.1.1.163). Catalysed by demethylmenaquinone methyltransferase / 2-methoxy-6-polyprenyl-1,4-benzoquinol methylase: ubiE (EN18_17120).

## Ubiquinone biosynthesis, prokaryotes, chorismate (+ polyprenyl-PP) => ubiquinol (module M00117, complete in this genome)
Step 1: Chorismate <=> 4-Hydroxybenzoate. 4-Hydroxybenzoate + Pyruvate <=> Chorismate (R01302, EC 4.1.3.40). Catalysed by chorismate lyase: EN18_17060.
Step 2: 4-Hydroxybenzoate + all-trans-Polyprenyl diphosphate <=> 4-Hydroxy-3-polyprenylbenzoate. all-trans-Polyprenyl diphosphate + 4-Hydroxybenzoate <=> 4-Hydroxy-3-polyprenylbenzoate + Diphosphate (R05000, EC 2.5.1.39). Catalysed by 4-hydroxybenzoate polyprenyltransferase: ubiA (EN18_17065).
Step 3: 4-Hydroxy-3-polyprenylbenzoate <=> 2-Polyprenylphenol. 2-Polyprenylphenol + CO2 <=> 4-Hydroxy-3-polyprenylbenzoate (R04985, EC 4.1.1.98). Catalysed by 4-hydroxy-3-polyprenylbenzoate decarboxylase: EN18_18405; flavin prenyltransferase: EN18_15750.
Step 4: 2-Polyprenylphenol <=> 2-Polyprenyl-6-hydroxyphenol. 2-Polyprenylphenol + NADPH + H+ + Oxygen <=> 2-Polyprenyl-6-hydroxyphenol + NADP+ + H2O (R08768, EC 1.14.13.240). Catalysed by 2-polyprenylphenol 6-hydroxylase: EN18_15405.
Step 5: 2-Polyprenyl-6-hydroxyphenol <=> 2-Polyprenyl-6-methoxyphenol. 2-Polyprenyl-6-hydroxyphenol + S-Adenosyl-L-methionine <=> 2-Polyprenyl-6-methoxyphenol + S-Adenosyl-L-homocysteine (R08769, EC 2.1.1.222). Catalysed by 2-polyprenyl-6-hydroxyphenyl methylase / 3-demethylubiquinone-9 3-methyltransferase: EN18_09575.
Step 6: 2-Polyprenyl-6-methoxyphenol <=> 2-Methoxy-6-all-trans-polyprenyl-1,4-benzoquinol. 2-Polyprenyl-6-methoxyphenol + Oxygen <=> 2-Methoxy-6-all-trans-polyprenyl-1,4-benzoquinol + H2O (R12658, EC 1.14.13.-). Catalysed by 2-octaprenyl-6-methoxyphenol hydroxylase: EN18_15410.
Step 7: 2-Methoxy-6-all-trans-polyprenyl-1,4-benzoquinol <=> 5-Methoxy-2-methyl-3-(all-trans-polyprenyl)benzene-1,4-diol. S-Adenosyl-L-methionine + 2-Methoxy-6-all-trans-polyprenyl-1,4-benzoquinol <=> S-Adenosyl-L-homocysteine + 5-Methoxy-2-methyl-3-(all-trans-polyprenyl)benzene-1,4-diol (R09737, EC 2.1.1.201). Catalysed by demethylmenaquinone methyltransferase / 2-methoxy-6-polyprenyl-1,4-benzoquinol methylase: ubiE.
Step 8: 5-Methoxy-2-methyl-3-(all-trans-polyprenyl)benzene-1,4-diol <=> 3-Demethylubiquinol. 5-Methoxy-2-methyl-3-(all-trans-polyprenyl)benzene-1,4-diol + Reduced acceptor + Oxygen <=> 3-Demethylubiquinol + Acceptor + H2O (R12067, EC 1.14.99.60). Catalysed by 3-demethoxyubiquinol 3-hydroxylase: ubiF (EN18_08155).
Step 9: 3-Demethylubiquinol <=> Ubiquinol. S-Adenosyl-L-methionine + 3-Demethylubiquinol <=> S-Adenosyl-L-homocysteine + Ubiquinol (R12657, EC 2.1.1.64). Catalysed by 2-polyprenyl-6-hydroxyphenyl methylase / 3-demethylubiquinone-9 3-methyltransferase: EN18_09575.

## Thiamine biosynthesis, prokaryotes, AIR (+ DXP/tyrosine) => TMP/TPP (module M00127, complete in this genome)
Step 1: Sulfur-carrier protein <=> Adenylyl-[sulfur-carrier protein]. Sulfur-carrier protein + ATP <=> Adenylyl-[sulfur-carrier protein] + Diphosphate (R07459, EC 2.7.7.73). Catalysed by sulfur carrier protein ThiS adenylyltransferase: EN18_17215.
Step 2: Adenylyl-[sulfur-carrier protein] <=> Thiocarboxy-[sulfur-carrier protein]. [Enzyme]-S-sulfanylcysteine + Adenylyl-[sulfur-carrier protein] + Reduced acceptor <=> AMP + Thiocarboxy-[sulfur-carrier protein] + [Enzyme]-cysteine + Acceptor (R07461, EC 2.8.1.4). Catalysed by tRNA uracil 4-sulfurtransferase: EN18_07815.
Step 3: New starting compound: L-Tyrosine <=> Iminoglycine. L-Tyrosine + S-Adenosyl-L-methionine + Reduced acceptor <=> Iminoglycine + 4-Cresol + 5'-Deoxyadenosine + L-Methionine + Acceptor (R10246, EC 4.1.99.19). Catalysed by 2-iminoacetate synthase: thiH (EN18_17200).
Step 4: 1-Deoxy-D-xylulose 5-phosphate + Iminoglycine + Thiocarboxy-[sulfur-carrier protein] <=> 2-[(2R,5Z)-2-Carboxy-4-methylthiazol-5(2H)-ylidene]ethyl phosphate. 1-Deoxy-D-xylulose 5-phosphate + Iminoglycine + Thiocarboxy-[sulfur-carrier protein] <=> 2-[(2R,5Z)-2-Carboxy-4-methylthiazol-5(2H)-ylidene]ethyl phosphate + Sulfur-carrier protein + 2 H2O (R10247, EC 2.8.1.10). Catalysed by thiazole synthase: EN18_17205.
Step 5: 2-[(2R,5Z)-2-Carboxy-4-methylthiazol-5(2H)-ylidene]ethyl phosphate <=> 2-(2-Carboxy-4-methylthiazol-5-yl)ethyl phosphate. Reaction R09977. No gene is listed for this step.
Step 6: New starting compound: Aminoimidazole ribotide <=> 4-Amino-2-methyl-5-(phosphooxymethyl)pyrimidine. Aminoimidazole ribotide + S-Adenosyl-L-methionine <=> 4-Amino-2-methyl-5-(phosphooxymethyl)pyrimidine + 5'-Deoxyadenosine + L-Methionine + Formate + CO (R03472, EC 4.1.99.17). Catalysed by phosphomethylpyrimidine synthase: EN18_17225.
Step 7: 4-Amino-2-methyl-5-(phosphooxymethyl)pyrimidine <=> 4-Amino-5-hydroxymethyl-2-methylpyrimidine diphosphate. ATP + 4-Amino-2-methyl-5-(phosphooxymethyl)pyrimidine <=> ADP + 4-Amino-5-hydroxymethyl-2-methylpyrimidine diphosphate (R04509, EC 2.7.4.7). Catalysed by hydroxymethylpyrimidine/phosphomethylpyrimidine kinase: EN18_09765.
Step 8: 4-Amino-5-hydroxymethyl-2-methylpyrimidine diphosphate + 2-(2-Carboxy-4-methylthiazol-5-yl)ethyl phosphate <=> Thiamin monophosphate. 4-Amino-5-hydroxymethyl-2-methylpyrimidine diphosphate + 2-(2-Carboxy-4-methylthiazol-5-yl)ethyl phosphate <=> Thiamin monophosphate + Diphosphate + CO2 (R10712, EC 2.5.1.3). Catalysed by thiamine-phosphate pyrophosphorylase: EN18_17220.
Step 9: Thiamin monophosphate <=> Thiamin diphosphate. ATP + Thiamin monophosphate <=> ADP + Thiamin diphosphate (R00617, EC 2.7.4.16). Catalysed by thiamine-monophosphate kinase: EN18_14420.

## Deoxyribonucleotide biosynthesis, ADP/GDP/CDP/UDP => dATP/dGTP/dCTP/dUTP (module M00053, complete in this genome)
Step 1: ADP <=> dADP. dADP + Thioredoxin disulfide + H2O <=> Thioredoxin + ADP (R02017, EC 1.17.4.1). Catalysed by ribonucleoside-diphosphate reductase alpha chain: EN18_09570; ribonucleoside-diphosphate reductase beta chain: EN18_09565.
Step 2: dADP <=> dATP. ATP + dADP <=> ADP + dATP (R01137, EC 2.7.4.6). Catalysed by nucleoside-diphosphate kinase: EN18_07165.
Step 3: New starting compound: GDP <=> dGDP. dGDP + Thioredoxin disulfide + H2O <=> GDP + Thioredoxin (R02019, EC 1.17.4.1). Catalysed by ribonucleoside-diphosphate reductase alpha chain: EN18_09570; ribonucleoside-diphosphate reductase beta chain: EN18_09565.
Step 4: dGDP <=> dGTP. ATP + dGDP <=> ADP + dGTP (R01857, EC 2.7.4.6). Catalysed by nucleoside-diphosphate kinase: EN18_07165.
Step 5: New starting compound: CDP <=> dCDP. dCDP + Thioredoxin disulfide + H2O <=> Thioredoxin + CDP (R02024, EC 1.17.4.1). Catalysed by ribonucleoside-diphosphate reductase alpha chain: EN18_09570; ribonucleoside-diphosphate reductase beta chain: EN18_09565.
Step 6: dCDP <=> dCTP. ATP + dCDP <=> ADP + dCTP (R02326, EC 2.7.4.6). Catalysed by nucleoside-diphosphate kinase: EN18_07165.
Step 7: New starting compound: UDP <=> dUDP. dUDP + Thioredoxin disulfide + H2O <=> Thioredoxin + UDP (R02018, EC 1.17.4.1). Catalysed by ribonucleoside-diphosphate reductase alpha chain: EN18_09570; ribonucleoside-diphosphate reductase beta chain: EN18_09565.
Step 8: dUDP <=> dUTP. ATP + dUDP <=> ADP + dUTP (R02331, EC 2.7.4.6). Catalysed by nucleoside-diphosphate kinase: EN18_07165.

## Gluconeogenesis, oxaloacetate => fructose-6P (module M00003, complete in this genome)
Step 1: Oxaloacetate <=> Phosphoenolpyruvate. ATP + Oxaloacetate <=> ADP + Phosphoenolpyruvate + CO2 (R00341, EC 4.1.1.49). Catalysed by phosphoenolpyruvate carboxykinase (ATP): EN18_16685.
Step 2: Phosphoenolpyruvate <=> 2-Phospho-D-glycerate. 2-Phospho-D-glycerate <=> Phosphoenolpyruvate + H2O (R00658, EC 4.2.1.11). Catalysed by enolase 1/2/3: eno (EN18_15280).
Step 3: 2-Phospho-D-glycerate <=> 3-Phospho-D-glycerate (R01518, EC 5.4.2.12). Catalysed by 2,3-bisphosphoglycerate-independent phosphoglycerate mutase: EN18_18570.
Step 4: 3-Phospho-D-glycerate <=> 3-Phospho-D-glyceroyl phosphate. ATP + 3-Phospho-D-glycerate <=> ADP + 3-Phospho-D-glyceroyl phosphate (R01512, EC 2.7.2.3). Catalysed by phosphoglycerate kinase: EN18_19425.
Step 5: 3-Phospho-D-glyceroyl phosphate <=> D-Glyceraldehyde 3-phosphate. D-Glyceraldehyde 3-phosphate + Orthophosphate + NAD+ <=> 3-Phospho-D-glyceroyl phosphate + NADH + H+ (R01061, EC 1.2.1.12). Catalysed by glyceraldehyde 3-phosphate dehydrogenase (phosphorylating): EN18_02525, EN18_13095.
Step 6: D-Glyceraldehyde 3-phosphate <=> Glycerone phosphate (R01015, EC 5.3.1.1). Catalysed by triosephosphate isomerase (TIM): EN18_16355.
Step 7: Glycerone phosphate + D-Glyceraldehyde 3-phosphate <=> D-Fructose 1,6-bisphosphate. D-Fructose 1,6-bisphosphate <=> Glycerone phosphate + D-Glyceraldehyde 3-phosphate (R01068, EC 4.1.2.13). Catalysed by fructose-bisphosphate aldolase, class II: EN18_19435.
Step 8: D-Fructose 1,6-bisphosphate <=> D-Fructose 6-phosphate. D-Fructose 1,6-bisphosphate + H2O <=> D-Fructose 6-phosphate + Orthophosphate (R00762, EC 3.1.3.11). Catalysed by fructose-1,6-bisphosphatase II: EN18_16440; fructose-1,6-bisphosphatase I: EN18_15760.

## Ubiquinone biosynthesis, O2-independent, prokaryotes, chorismate (+ polyprenyl-PP) => ubiquinol (module M00989, complete in this genome)
Step 1: Chorismate <=> 4-Hydroxybenzoate. Reaction R01302 (EN18_17060), as in step 1 of module M00117.
Step 2: 4-Hydroxybenzoate + all-trans-Polyprenyl diphosphate <=> 4-Hydroxy-3-polyprenylbenzoate. Reaction R05000 (ubiA), as in step 2 of module M00117.
Step 3: 4-Hydroxy-3-polyprenylbenzoate <=> 2-Polyprenylphenol. Reaction R04985 (EN18_18405, EN18_15750), as in step 3 of module M00117.
Step 4: 2-Polyprenylphenol <=> 2-Polyprenyl-6-hydroxyphenol. 2-Polyprenylphenol + Prephenate + Acceptor <=> 2-Polyprenyl-6-hydroxyphenol + Phenylpyruvate + CO2 + Reduced acceptor (R13439, EC 1.97.1.15). Catalysed by 2-(all-trans-polyprenyl)phenol 6-hydroxylase (prephenate) UbiU: EN18_06215; 2-(all-trans-polyprenyl)phenol 6-hydroxylase (prephenate) UbiV: EN18_06210.
Step 5: 2-Polyprenyl-6-hydroxyphenol <=> 2-Polyprenyl-6-methoxyphenol. Reaction R08769 (EN18_09575), as in step 5 of module M00117.
Step 6: 2-Polyprenyl-6-methoxyphenol <=> 2-Methoxy-6-all-trans-polyprenyl-1,4-benzoquinol. 2-Polyprenyl-6-methoxyphenol + Prephenate + Acceptor <=> 2-Methoxy-6-all-trans-polyprenyl-1,4-benzoquinol + Phenylpyruvate + CO2 + Reduced acceptor (R13440, EC 1.97.1.15). Catalysed by 2-(all-trans-polyprenyl)phenol 6-hydroxylase (prephenate) UbiU: EN18_06215; 2-(all-trans-polyprenyl)phenol 6-hydroxylase (prephenate) UbiV: EN18_06210.
Step 7: 2-Methoxy-6-all-trans-polyprenyl-1,4-benzoquinol <=> 5-Methoxy-2-methyl-3-(all-trans-polyprenyl)benzene-1,4-diol. Reaction R09737 (ubiE), as in step 7 of module M00117.
Step 8: 5-Methoxy-2-methyl-3-(all-trans-polyprenyl)benzene-1,4-diol <=> 3-Demethylubiquinol. 5-Methoxy-2-methyl-3-(all-trans-polyprenyl)benzene-1,4-diol + Prephenate + Acceptor <=> 3-Demethylubiquinol + Phenylpyruvate + CO2 + Reduced acceptor (R13441, EC 1.97.1.15). Catalysed by 2-(all-trans-polyprenyl)phenol 6-hydroxylase (prephenate) UbiU: EN18_06215; 2-(all-trans-polyprenyl)phenol 6-hydroxylase (prephenate) UbiV: EN18_06210.
Step 9: 3-Demethylubiquinol <=> Ubiquinol. Reaction R12657 (EN18_09575), as in step 9 of module M00117.

## PreQ1 biosynthesis, GTP => 7-Aminomethyl-7-deazaguanine (module M00988, complete in this genome)
Step 1: GTP <=> Formamidopyrimidine nucleoside triphosphate. GTP + H2O <=> Formamidopyrimidine nucleoside triphosphate (R00428, EC 3.5.4.16). Catalysed by GTP cyclohydrolase IA: folE (EN18_01475).
Step 2: Formamidopyrimidine nucleoside triphosphate <=> 2,5-Diaminopyrimidine nucleoside triphosphate. Formamidopyrimidine nucleoside triphosphate + H2O <=> 2,5-Diaminopyrimidine nucleoside triphosphate + Formate (R05046, EC 3.5.4.16). Catalysed by GTP cyclohydrolase IA: folE.
Step 3: 2,5-Diaminopyrimidine nucleoside triphosphate <=> 2,5-Diamino-6-(5'-triphosphoryl-3',4'-trihydroxy-2'-oxopentyl)-amino-4-oxopyrimidine (R05048, EC 3.5.4.16). Catalysed by GTP cyclohydrolase IA: folE.
Step 4: 2,5-Diamino-6-(5'-triphosphoryl-3',4'-trihydroxy-2'-oxopentyl)-amino-4-oxopyrimidine <=> 7,8-Dihydroneopterin 3'-triphosphate. 7,8-Dihydroneopterin 3'-triphosphate + H2O <=> 2,5-Diamino-6-(5'-triphosphoryl-3',4'-trihydroxy-2'-oxopentyl)-amino-4-oxopyrimidine (R04639, EC 3.5.4.16). Catalysed by GTP cyclohydrolase IA: folE.
Step 5: 7,8-Dihydroneopterin 3'-triphosphate <=> 6-Carboxy-5,6,7,8-tetrahydropterin. 7,8-Dihydroneopterin 3'-triphosphate + H2O <=> 6-Carboxy-5,6,7,8-tetrahydropterin + Acetaldehyde + Triphosphate (R09959, EC 4.1.2.50). Catalysed by 6-pyruvoyltetrahydropterin/6-carboxytetrahydropterin synthase: EN18_09780.
Step 6: 6-Carboxy-5,6,7,8-tetrahydropterin <=> 7-Carboxy-7-carbaguanine. 6-Carboxy-5,6,7,8-tetrahydropterin <=> 7-Carboxy-7-carbaguanine + Ammonia (R10002, EC 4.3.99.3). Catalysed by 7-carboxy-7-deazaguanine synthase: EN18_10085.
Step 7: 7-Carboxy-7-carbaguanine <=> 7-Cyano-7-carbaguanine. 2 ATP + Ammonia + 7-Carboxy-7-carbaguanine <=> 2 AMP + 2 Diphosphate + 7-Cyano-7-carbaguanine (R09978, EC 6.3.4.20). Catalysed by 7-cyano-7-deazaguanine synthase: EN18_10090.
Step 8: 7-Cyano-7-carbaguanine <=> 7-Aminomethyl-7-carbaguanine. 7-Aminomethyl-7-carbaguanine + 2 NADP+ <=> 7-Cyano-7-carbaguanine + 2 NADPH + 2 H+ (R07605, EC 1.7.1.13). Catalysed by 7-cyano-7-deazaguanine reductase: queF (EN18_07855).

## Methylcitrate cycle (module M00982, complete in this genome)
Step 1: Oxaloacetate + Propanoyl-CoA <=> 2-Methylcitrate. 2-Methylcitrate + CoA <=> Propanoyl-CoA + Oxaloacetate + H2O (R00931, EC 2.3.3.5). Catalysed by 2-methylcitrate synthase: EN18_09955.
Step 2: 2-Methylcitrate <=> 2-Methyl-trans-aconitate. 2-Methylcitrate <=> 2-Methyl-trans-aconitate + H2O (R11263, EC 4.2.1.117). Catalysed by 2-methylcitrate dehydratase (2-methyl-trans-aconitate forming): EN18_09960.
Step 3: 2-Methyl-trans-aconitate <=> (Z)-But-2-ene-1,2,3-tricarboxylate (R11264, EC 5.3.3.-). Catalysed by 2-methylaconitate isomerase: EN18_09965.
Step 4: (Z)-But-2-ene-1,2,3-tricarboxylate <=> (2S,3R)-3-Hydroxybutane-1,2,3-tricarboxylate. (2S,3R)-3-Hydroxybutane-1,2,3-tricarboxylate <=> (Z)-But-2-ene-1,2,3-tricarboxylate + H2O (R04425, EC 4.2.1.99). Catalysed by aconitate hydratase 2 / 2-methylisocitrate dehydratase: EN18_05970.
